553190.4 (emmamglass/bacterialvaginosis_interactions): genome-scale metabolic model of Gardnerella vaginalis 409-05
File 553190.4.sbml in the GitHub repository emmamglass/bacterialvaginosis_interactions.

The model has 748 reactions, 794 metabolites and 373 genes. Metabolites by compartment: cytosol 685, extracellular 109.
The model file names no subsystems; reactions are grouped by the subsystem or pathway that their identifiers have in BiGG, VMH, KEGG or MetaCyc, so a group may be only a fragment of its pathway.

Subsystems (reactions, genes):
- Exchange and demand reactions: 110, 0
- Reactions with no subsystem: 88, 40
- Purine metabolism: 63, 60
- Transport: 61, 0
- Pyrimidine metabolism: 34, 36
- Fatty acid biosynthesis: 34, 6
- Cysteine and methionine metabolism: 20, 20
- Phenylalanine, tyrosine and tryptophan biosynthesis: 16, 14
- Glycolysis / Gluconeogenesis: 15, 20
- One carbon pool by folate: 14, 9
- Pentose phosphate pathway: 13, 17
- Glycine, serine and threonine metabolism: 12, 13
- Arginine and proline metabolism: 11, 9
- Alanine, aspartate and glutamate metabolism: 11, 16
- Folate biosynthesis: 11, 8
- Nicotinate and nicotinamide metabolism: 10, 14
- Terpenoid backbone biosynthesis: 9, 6
- Porphyrin and chlorophyll metabolism: 9, 11
- Starch and sucrose metabolism: 9, 15
- Peptidoglycan biosynthesis: 8, 6
- Phenylalanine metabolism: 8, 11
- Pantothenate and CoA biosynthesis: 8, 5
- Amino sugar and nucleotide sugar metabolism: 8, 6
- Thiamine metabolism: 7, 5
- Drug metabolism - other enzymes: 6, 5
- Glycerophospholipid metabolism: 6, 5
- Tyrosine metabolism: 5, 4
- Sphingolipid metabolism: 5, 2
- Galactose metabolism: 4, 6
- Riboflavin metabolism: 4, 3
- Lysine biosynthesis: 4, 6
- Fructose and mannose metabolism: 4, 4
- Pyruvate metabolism: 4, 4
- Selenocompound metabolism: 4, 11
- Valine, leucine and isoleucine degradation: 4, 3
- Glycerolipid metabolism: 4, 6
- Vitamin B6 metabolism: 4, 2
- Propanoate metabolism: 4, 4
- Glutathione metabolism: 3, 2
- Aminobenzoate degradation: 3, 3
- Valine, leucine and isoleucine biosynthesis: 3, 3
- Carbon fixation in photosynthetic organisms: 3, 3
- Methane metabolism: 3, 3
- Citrate cycle (TCA cycle): 3, 4
- Streptomycin biosynthesis: 3, 3
- D-Glutamine and D-glutamate metabolism: 3, 3
- Taurine and hypotaurine metabolism: 3, 2
- D-Alanine metabolism: 2, 4
- Aminoacyl-tRNA biosynthesis: 2, 4
- Biotin metabolism: 2, 2
- Fatty Acid Degradation: 2, 2
- Glyoxylate and dicarboxylate metabolism: 2, 2
- Nitrogen metabolism: 2, 4
- Inositol phosphate metabolism: 2, 1
- molybdenum cofactor biosynthesis: 2, 3
- Chloroalkane and chloroalkene degradation: 2, 2
- Cyanoamino acid metabolism: 2, 2
- Butanoate metabolism: 2, 2
- Ubiquinone and other terpenoid-quinone biosynthesis: 2, 3
- Naphthalene degradation: 2, 1
- hypotaurine degradation: 2, 0
- archaetidylserine and archaetidylethanolamine biosynthesis: 2, 0
- Carotenoid biosynthesis: 2, 0
- pyoverdine I biosynthesis: 2, 0
- glycogen degradation I: 2, 0
- Styrene degradation: 1, 2
- Tryptophan metabolism: 1, 2
- Sulfur metabolism: 1, 1
- Butirosin and neomycin biosynthesis: 1, 1
- Synthesis and degradation of ketone bodies: 1, 1
- Fatty acid elongation: 1, 1
- Ascorbate and aldarate metabolism: 1, 4
- Chlorocyclohexane and chlorobenzene degradation: 1, 1
- Phenylpropanoid biosynthesis: 1, 2
- Pentose and glucuronate interconversions: 1, 1
- Biosynthesis of ansamycins: 1, 1
- N-Glycan biosynthesis: 1, 1
- glycerol degradation V: 1, 1
- Limonene and pinene degradation: 1, 1
- Caprolactam degradation: 1, 1
- ribose phosphorylation: 1, 1
- Steroid hormone biosynthesis: 1, 1
- superpathway of seleno-compound metabolism: 1, 2
- cyanate degradation: 1, 1
- enterobacterial common antigen biosynthesis: 1, 1
- lactose degradation II: 1, 1
- Histidine metabolism: 1, 1
- Glycosphingolipid biosynthesis - ganglio series: 1, 1
- L-proline biosynthesis II (from arginine): 1, 0
- poly(ribitol phosphate) wall teichoic acid biosynthesis I (B. subtilis): 1, 0
- fructoselysine and psicoselysine degradation: 1, 0
- indole-3-acetate degradation: 1, 0
- superpathway of phospholipid biosynthesis I (bacteria): 1, 0
- L-methionine biosynthesis IV (archaea): 1, 0
- assimilatory sulfate reduction II: 1, 0
- superpathway of ergosterol biosynthesis I: 1, 0
- sucrose degradation II (sucrose synthase): 1, 0
- iron reduction and absorption: 1, 0
- hydrogen production I: 1, 0

Biomass reaction Biomass Reaction: 0.4 Protein biosynthesis + 0.15 RNA transcription + 0.05 DNA replication + 0.05 Lipid + 0.2 Cell Wall polymer + 0.2 Cofactor Pool + 20 H2O + 20 ATP => Biomass + 20 ADP + 20 Phosphate